Pathway: Lysosome - Rhodococcus sp. D-6
KEGG pathway rhox04142
Organism: Rhodococcus sp. D-6 (Prokaryotes > Bacteria > Actinomycetota > Rhodococcus)
The steps and any description are KEGG's general ones. This genome's genes are matched to them by orthology.
Class: Cellular Processes > Transport and catabolism

Lysosomes are membrane-delimited organelles in animal cells serving as the cell's main digestive compartment to which all sorts of macromolecules are delivered for degradation. They contain more than 40 hydrolases in an acidic environment (pH of about 5). After synthesis in the ER, lysosomal enzymes are decorated with mannose-6-phosphate residues, which are recognized by mannose-6-phosphate receptors in the trans-Golgi network. They are packaged into clathrin-coated vesicles and are transported to late endosomes. Substances for digestion are acquired by the lysosomes via a series of processes including endocytosis, phagocytosis, and autophagy.

## Genes
  RBB84_18105: glycosyl hydrolase [K01192; EC 3.2.1.25]
  RBB84_07525: formylglycine-generating enzyme family protein [K13444; EC 1.8.3.7]
  RBB84_12455: formylglycine-generating enzyme family protein [K13444; EC 1.8.3.7]
